Lactobacillus delbrueckii subsp. sunkii strain JCM 17838 (Tjmoutinho/Lactobacillus): genome-scale metabolic model of Lactobacillus delbrueckii subsp. allosunkii
File 1050107.4.xml in the GitHub repository Tjmoutinho/Lactobacillus.

The model has 964 reactions, 1053 metabolites and 463 genes. Metabolites by compartment: cytosol 963, extracellular 90.
The model file names no subsystems; reactions are grouped by the subsystem or pathway that their identifiers have in BiGG, VMH, KEGG or MetaCyc, so a group may be only a fragment of its pathway.

Subsystems (reactions, genes):
- Reactions with no subsystem: 268, 189
- Transport: 91, 67
- Exchange and demand reactions: 91, 0
- Purine metabolism: 48, 34
- Pyrimidine metabolism: 39, 35
- Glycolysis / Gluconeogenesis: 18, 23
- Fatty acid biosynthesis: 18, 4
- Porphyrin and chlorophyll metabolism: 16, 2
- Arginine and proline metabolism: 15, 10
- Glycine, serine and threonine metabolism: 15, 17
- Galactose metabolism: 13, 13
- Cysteine and methionine metabolism: 13, 12
- Amino sugar and nucleotide sugar metabolism: 12, 12
- Pentose phosphate pathway: 11, 11
- Starch and sucrose metabolism: 10, 11
- Pantothenate and CoA biosynthesis: 10, 5
- Alanine, aspartate and glutamate metabolism: 10, 9
- Nicotinate and nicotinamide metabolism: 10, 8
- One carbon pool by folate: 10, 6
- Glycerophospholipid metabolism: 9, 10
- Terpenoid backbone biosynthesis: 9, 9
- Riboflavin metabolism: 8, 5
- Pyruvate metabolism: 8, 14
- Peptidoglycan biosynthesis: 7, 5
- Lysine biosynthesis: 7, 4
- Vitamin B6 metabolism: 7, 5
- Fructose and mannose metabolism: 7, 7
- Naphthalene degradation: 7, 4
- Streptomycin biosynthesis: 6, 7
- Propanoate metabolism: 6, 7
- Primary bile acid biosynthesis: 6, 4
- Fatty acid elongation: 6, 1
- Anthocyanin biosynthesis: 6, 1
- Pentose and glucuronate interconversions: 6, 6
- Ubiquinone and other terpenoid-quinone biosynthesis: 6, 0
- Tryptophan metabolism: 5, 2
- Histidine metabolism: 5, 7
- Glyoxylate and dicarboxylate metabolism: 5, 4
- Folate biosynthesis: 4, 2
- Atrazine degradation: 4, 3
- Retinol metabolism: 4, 4
- Valine, leucine and isoleucine degradation: 4, 2
- Thiamine metabolism: 4, 4
- Tyrosine metabolism: 4, 7
- Phenylalanine, tyrosine and tryptophan biosynthesis: 3, 5
- Geraniol degradation: 3, 1
- Chloroalkane and chloroalkene degradation: 3, 4
- Drug metabolism - cytochrome P450: 3, 3
- Glutathione metabolism: 3, 3
- Benzoate degradation: 3, 2
- D-Glutamine and D-glutamate metabolism: 3, 3
- Limonene and pinene degradation: 2, 1
- Methane metabolism: 2, 5
- beta-Alanine metabolism: 2, 2
- Ascorbate and aldarate metabolism: 2, 3
- Taurine and hypotaurine metabolism: 2, 2
- Phenylalanine metabolism: 2, 3
- Fatty Acid Degradation: 2, 4
- Steroid biosynthesis: 2, 1
- Carbon fixation in photosynthetic organisms: 2, 2
- Ether lipid metabolism: 2, 1
- Polycyclic aromatic hydrocarbon degradation: 2, 1
- Lysine degradation: 2, 1
- D-Alanine metabolism: 2, 2
- Carotenoid biosynthesis: 2, 3
- Glycerolipid metabolism: 2, 4
- Drug metabolism - other enzymes: 2, 2
- glycine betaine biosynthesis IV (from glycine): 2, 0
- S-adenosyl-L-methionine cycle I: 1, 1
- homospermidine biosynthesis: 1, 1
- (aminomethyl)phosphonate degradation: 1, 1
- Tropane, piperidine and pyridine alkaloid biosynthesis: 1, 1
- Phosphonate and phosphinate metabolism: 1, 1
- pyruvate fermentation to opines: 1, 1
- L-proline biosynthesis II (from arginine): 1, 1
- poly(ribitol phosphate) wall teichoic acid biosynthesis I (B. subtilis): 1, 1
- Sphingolipid metabolism: 1, 1
- fructan biosynthesis: 1, 1
- glycerol degradation I: 1, 2
- citrate lyase activation: 1, 1
- Clavulanic acid biosynthesis: 1, 1
- Synthesis and degradation of ketone bodies: 1, 1
- succinoglycan biosynthesis: 1, 3
- Butanoate metabolism: 1, 1
- rubber biosynthesis: 1, 1
- Nitrogen metabolism: 1, 1
- sophoraflavanone G biosynthesis: 1, 1
- glycerol degradation V: 1, 3
- heterolactic fermentation: 1, 1
- ATP biosynthesis: 1, 5
- Citrate cycle (TCA cycle): 1, 1
- Lipopolysaccharide biosynthesis: 1, 1
- superpathway of methylglyoxal degradation: 1, 4
- dibenzothiophene desulfurization: 1, 1
- Cyanoamino acid metabolism: 1, 1
- Metabolism of xenobiotics by cytochrome P450: 1, 3
- Glycosphingolipid biosynthesis - ganglio series: 1, 1
- L-methionine salvage from L-homocysteine: 1, 1
- vicianin bioactivation: 1, 1
- L-lysine biosynthesis V: 1, 1
- C5-Branched dibasic acid metabolism: 1, 1
- sedoheptulose bisphosphate bypass: 1, 4
- pentose phosphate pathway (oxidative branch) I: 1, 1
- 2'-deoxymugineic acid phytosiderophore biosynthesis: 1, 1
- superpathway of pentose and pentitol degradation: 1, 1
- L-leucine degradation I: 1, 0
- L-isoleucine degradation I: 1, 0
- superpathway of chorismate metabolism: 1, 0
- enterobacterial common antigen biosynthesis: 1, 0

Biomass reaction GramPositiveBiomass auto biomass: 41.2914 ATP + 0.00793966 NAD + 0.00793966 NADP + 0.00793966 CoA + 0.00793966 FAD + 0.00793966 Pyridoxal phosphate + 0.00793966 S-Adenosyl-L-methionine + 0.261005 L-Glutamate + 0.00793966 Heme + 0.00793966 Mn2+ + 0.409331 Glycine + 0.00793966 Zn2+ + 0.267561 L-Alanine + 0.0424026 GTP + 0.323695 L-Lysine + 0.148326 L-Aspartate + 0.00793966 GSH + 0.00793966 Sulfate + 0.193398 L-Arginine + 0.0261242 CTP + 0.261005 L-Glutamine + 0.216753 L-Serine + 0.00793966 TPP + 0.00793966 Cu2+ + 0.113498 L-Methionine + 0.0282247 UTP + 0.00793966 Ca2+ + 0.0544956 L-Tryptophan + 0.176189 L-Phenylalanine + 41.257 H+ + 0.11104 L-Tyrosine + 0.056954 L-Cysteine + 0.00793966 Tetrahydrofolate + 0.00793966 Cl- + 0.34746 L-Leucine + 0.0134152 dATP + 0.00793966 Putrescine + 0.0819482 L-Histidine + 0.161028 L-Proline + 0.148326 L-Asparagine + 0.00793966 Co2+ + 0.307716 L-Valine + 0.186842 L-Threonine + 0.00793966 Calomide + 0.00793966 10-Formyltetrahydrofolate + 0.00793966 K+ + 0.00793966 Riboflavin + 0.0134582 dGTP + 0.00793966 Mg + 0.00793966 Spermidine + 0.270429 L-Isoleucine + 0.00793966 5-Methyltetrahydrofolate + 0.0134582 dCTP + 0.0134152 TTP + 0.00793966 Siroheme + 0.00180606 Bactoprenyl diphosphate + 0.00793966 Fe2+ + 0.00793966 fe3 + 0.00180606 tcam + 0.00793966 ACP + 0.00793966 2-Demethylmenaquinone 8 + 0.00793966 Menaquinone 8 + 0.00858713 phosphatidylethanolamine dioctadecanoyl + 0.00858713 Phosphatidylglycerol dioctadecanoyl + 0.00793966 Ubiquinone-8 + 0.00180606 Peptidoglycan polymer (n subunits) + 0.00180606 glycerol teichoic acid (n=45), linked, unsubstituted + 0.00180606 glycerol teichoic acid (n=45), linked, D-ala substituted + 0.00180606 glycerol teichoic acid (n=45), linked, glucose substituted + 0.00858713 Diisoheptadecanoylphosphatidylethanolamine + 0.00858713 Dianteisoheptadecanoylphosphatidylethanolamine + 0.00858713 Diisoheptadecanoylphosphatidylglycerol + 0.00858713 Dianteisoheptadecanoylphosphatidylglycerol + 0.00180606 Stearoyllipoteichoic acid (n=24), linked, unsubstituted + 0.00180606 Isoheptadecanoyllipoteichoic acid (n=24), linked, unsubstituted + 0.00180606 Anteisoheptadecanoyllipoteichoic acid (n=24), linked, unsubstituted + 0.00180606 Stearoyllipoteichoic acid (n=24), linked, glucose substituted + 0.00180606 Isoheptadecanoyllipoteichoic acid (n=24), linked, glucose substituted + 0.00180606 Anteisoheptadecanoyllipoteichoic acid (n=24), linked, glucose substituted + 0.00180606 Stearoyllipoteichoic acid (n=24), linked, N-acetyl-D-glucosamine + 0.00180606 Isoheptadecanoyllipoteichoic acid (n=24), linked, N-acetyl-D-glucosamine + 0.00180606 Anteisoheptadecanoyllipoteichoic acid (n=24), linked, N-acetyl-D-glucosamine + 0.00180606 Stearoyllipoteichoic acid (n=24), linked, D-alanine substituted + 0.00180606 Isoheptadecanoyllipoteichoic acid (n=24), linked, D-alanine substituted + 0.00180606 Anteisoheptadecanoyllipoteichoic acid (n=24), linked, D-alanine substituted + 0.00858713 Stearoylcardiolipin (B. subtilis) + 0.00858713 Isoheptadecanoylcardiolipin (B. subtilis) + 0.00858713 Anteisoheptadecanoylcardiolipin (B. subtilis) + Protein biosynthesis + DNA replication + RNA transcription => 45.354 H2O + 41.257 ADP + 41.2491 Phosphate + 0.184893 PPi + 0.00793966 Dimethylbenzimidazole + 0.00793966 Cobinamide + Biomass + 0.00793966 apo-ACP + 0.00722423 Peptidoglycan polymer (n-1 subunits)